SO4ASSIM-PWY2 in Nostoc punctiforme
Subsystem of Nostoc-punctiforme (paromita98/RECONSTRUCTION-OF-GENOME-SCALE-METABOLIC-MODEL), a genome-scale metabolic model of Nostoc punctiforme. It holds 10 reactions and 3 genes.

reaction | equation | compartment | EC | gene rule | PMID
ATP:sulfate adenylyltransferase | ATP + Sulfate ⇌ PPi + APS | cytosol | 2.7.7.4 | NC_010628_1_6725392_6726510 | -
ATP:adenylylsulfate 3'-phosphotransferase | ATP + APS → H+ + ADP + 3-phosphoadenylylsulfate | cytosol | 2.7.1.25 | NC_010628_1_5804435_5803923 | -
3'-Phospho-5'-adenylyl sulfate 3'-phosphohydrolase | H2O + 3-phosphoadenylylsulfate → Phosphate + APS | cytosol | 3.1.3.7 | - | -
adenosine 3',5'-bisphosphate,sulfite:oxidized-thioredoxin oxidoreductase (3'-phosphoadenosine-5'-phosphosulfate -forming) | 3-phosphoadenylylsulfate + trdrd → H+ + Adenosine 3-5-bisphosphate + Sulfite + trdox | cytosol | 1.8.4.8 | - | -
Adenosine 3',5'-bisphosphate 3'-phosphohydrolase | H2O + Adenosine 3-5-bisphosphate → Phosphate + AMP | cytosol | 3.1.3.7 | - | -
hydrogen-sulfide:NADP+ oxidoreductase | 3 H+ + 3 NADPH + Sulfite → 3 H2O + 3 NADP + H2S | cytosol | 1.8.1.2 | NC_010628_1_960597_962276 | -
phosphoadenylyl-sulfate reductase (glutaredoxin) | 3-phosphoadenylylsulfate + glutaredoxin (reduced) → H+ + Adenosine 3-5-bisphosphate + Sulfite + glutaredoxin (oxidized) | cytosol | 1.8.4.8 | - | -
Hydrogen selenide:NADP+ oxidoreductase | 3 H2O + 4 NADP + Selenide ⇌ 2 H+ + 4 NADPH + Selenite | cytosol | 1.8.1.2 | NC_010628_1_960597_962276 | -
ATP:selenate adenylyltransferase | ATP + Selenate → PPi + H+ + Adenylylselenate | cytosol | 2.7.7.4 | NC_010628_1_6725392_6726510 | -
ATP:adenylylsulfate 3'-phosphotransferase | ATP + Adenylylselenate → H+ + ADP + 3'-Phosphoadenylylselenate | cytosol | 2.7.1.25 | NC_010628_1_5804435_5803923 | -